Metabolism of xenobiotics by cytochrome P450 in Staphylococcus saprophyticus subsp. saprophyticus ATCC 15305 = NCTC 7292
Subsystem of 342451.11 (emmamglass/PATHGENN), a genome-scale metabolic model of Staphylococcus saprophyticus subsp. saprophyticus ATCC 15305 = NCTC 7292. It holds 20 reactions and 7 genes.
The model file names no subsystems; reactions are grouped by the subsystem or pathway that their identifiers have in BiGG, VMH, KEGG or MetaCyc, so a group may be only a fragment of its pathway.
Identifiers like reh:H16_B1699 are KEGG genes, often of other species, which seem to stand in for this genome's matching genes.

- NADH + Chloral hydrate + H+ <=> NAD + Trichloroethanol + H2O in the cytosol. Trichloroethanol:NAD+ oxidoreductase (EC 1.1.1.1), encoded by reh:H16_B1699 or ssp:SSP1623 or reh:H16_B0517 or sca:SCA_2372 or ene:ENT_01630.
- 2,3-Epoxyaflatoxin B1 + GSH <=> Aflatoxin B1exo-8,9-epoxide-GSH in the cytosol. glutathione-S-transferase (EC 2.5.1.18), encoded by sar:SAR0971 or abs:AZOBR_p1130155.
- 2,2-Dichlorooxirane + GSH <=> 2-(S-Glutathionyl)acetyl chloride + H+ + Cl- in the cytosol. 1,1-Dichloroethylene-Epoxide:Glutathione S-(Chloroepoxyethyl)Transferase [2-(S-Glutathionyl)Acetyl-Chloride-Forming] (EC 2.5.1.18), encoded by sar:SAR0971 or abs:AZOBR_p1130155.
- TCE + GSH <=> DCVG + H+ + Cl- in the cytosol. Trichloroethene:Glutathione S-(1,2-Dichlorovinyl)Transferase (EC 2.5.1.18), encoded by sar:SAR0971 or abs:AZOBR_p1130155.
- GSH + 2-(S-Glutathionyl)acetyl chloride <=> 2-(S-Glutathionyl)acetyl glutathione + H+ + Cl- in the cytosol. 2-(S-Glutathionyl)Acetyl-Chloride:Glutathione 2-(S-Glutathionyl)Acetyltransferase (EC 2.5.1.18), encoded by sar:SAR0971 or abs:AZOBR_p1130155.
- Chloroacetyl chloride + GSH <=> S-(2-Chloroacetyl)glutathione + H+ + Cl- in the cytosol. Chloroacetyl-Chloride:Glutathione S-Chloroacetyltransferase (EC 2.5.1.18), encoded by sar:SAR0971 or abs:AZOBR_p1130155.
- 1-Nitronaphthalene-5,6-oxide + GSH <=> 1-Nitro-5-hydroxy-6-glutathionyl-5,6-dihydronaphthalene in the cytosol. 1-Nitro-5-Hydroxy-6-Glutathionyl-5,6-Dihydronaphthalene Glutathione-Lyase (Epoxide-Forming) (EC 2.5.1.18), encoded by sar:SAR0971 or abs:AZOBR_p1130155.
- 1-Nitronaphthalene-7,8-oxide + GSH <=> 1-Nitro-7-hydroxy-8-glutathionyl-7,8-dihydronaphthalene in the cytosol. 1-Nitro-7-Hydroxy-8-Glutathionyl-7,8-Dihydronaphthalene Glutathione-Lyase (Epoxide-Forming) (EC 2.5.1.18), encoded by sar:SAR0971 or abs:AZOBR_p1130155.
- Bromobenzene-2,3-oxide + GSH <=> 2,3-Dihydro-2-S-glutathionyl-3-hydroxy bromobenzene in the cytosol. 2,3-Dihydro-2-S-Glutathionyl-3-Hydroxy Bromobenzene Glutathione-Lyase (Epoxide-Forming) (EC 2.5.1.18), encoded by sar:SAR0971 or abs:AZOBR_p1130155.
- Benzo[a]pyrene-cis-7,8-dihydrodiol + GSH <=> 7,8-Dihydro-7-hydroxy-8-S-glutathionyl-benzo[a]pyrene + H2O in the cytosol. 7,8-dihydro-7-hydroxy-8-S-glutathionyl-benzo[a]pyrene hydrolase (EC 2.5.1.18), encoded by sar:SAR0971 or abs:AZOBR_p1130155.
- (1S,2R)-Naphthalene epoxide + GSH <=> (1S)-Hydroxy-(2S)-glutathionyl-1,2-dihydronaphthalene in the cytosol. (1S)-Hydroxy-(2S)-Glutathionyl-1,2-Dihydronaphthalene Glutathione-Lyase (Epoxide-Forming) (EC 2.5.1.18), encoded by sar:SAR0971 or abs:AZOBR_p1130155.
- 2,2-Dichloroacetaldehyde + GSH <=> S-(2,2-Dichloro-1-hydroxy)ethyl glutathione in the cytosol. S-(2,2-Dichloro-1-Hydroxy)Ethyl-Glutathione 2,2-Dichloroacetaldehyde-Lyase (Glutathione-Forming) (EC 2.5.1.18), encoded by sar:SAR0971 or abs:AZOBR_p1130155.
- Benzo[a]pyrene-4,5-oxide + GSH <=> 4,5-Dihydro-4-hydroxy-5-S-glutathionyl-benzo[a]pyrene in the cytosol. 4,5-Dihydro-4-Hydroxy-5-S-Glutathionyl-Benzo[A]Pyrene Glutathione-Lyase (Epoxide-Forming) (EC 2.5.1.18), encoded by sar:SAR0971 or abs:AZOBR_p1130155.
- 2-Bromoacetaldehyde + GSH <=> HBr + S-(Formylmethyl)glutathione + H+ in the cytosol. 2-Bromoacetaldehyde:Glutathione S-(Formylmethyl)Transferase (EC 2.5.1.18), encoded by sar:SAR0971 or abs:AZOBR_p1130155.
- 1,2-Dibromoethane + GSH <=> Glutathione episulfonium ion + H+ + 2 HBr in the cytosol. 1,2-Dibromoethane:Glutathione Ethylenetransferase (EC 2.5.1.18), encoded by sar:SAR0971 or abs:AZOBR_p1130155.
- GSH + (1S,2R)-Naphthalene epoxide <=> (1R)-Glutathionyl-(2R)-hydroxy-1,2-dihydronaphthalene in the cytosol. (1R)-Glutathionyl-(2R)-Hydroxy-1,2-Dihydronaphthalene Glutathione-Lyase (Epoxide-Forming) (EC 2.5.1.18), encoded by sar:SAR0971 or abs:AZOBR_p1130155.
- Bromobenzene-3,4-oxide + GSH <=> 3,4-Dihydro-3-hydroxy-4-S-glutathionyl bromobenzene in the cytosol. 3,4-Dihydro-3-Hydroxy-4-S-Glutathionyl Bromobenzene Glutathione-Lyase (Epoxide-Forming) (EC 2.5.1.18), encoded by sar:SAR0971 or abs:AZOBR_p1130155.
- GSH + 1-Nitronaphthalene-5,6-oxide <=> 1-Nitro-5-glutathionyl-6-hydroxy-5,6-dihydronaphthalene in the cytosol. 1-Nitro-5-Glutathionyl-6-Hydroxy-5,6-Dihydronaphthalene Glutathione-Lyase (Epoxide-Forming) (EC 2.5.1.18), encoded by sar:SAR0971 or abs:AZOBR_p1130155.
- (1R,2S)-Naphthalene epoxide + GSH <=> (1R)-Hydroxy-(2R)-glutathionyl-1,2-dihydronaphthalene in the cytosol. (1R)-Hydroxy-(2R)-Glutathionyl-1,2-Dihydronaphthalene Glutathione-Lyase (Epoxide-Forming) (EC 2.5.1.18), encoded by sar:SAR0971 or abs:AZOBR_p1130155.
- GSH + 1-Nitronaphthalene-7,8-oxide <=> 1-Nitro-7-glutathionyl-8-hydroxy-7,8-dihydronaphthalene in the cytosol. 1-Nitro-7-Glutathionyl-8-Hydroxy-7,8-Dihydronaphthalene Glutathione-Lyase (Epoxide-Forming) (EC 2.5.1.18), encoded by sar:SAR0971 or abs:AZOBR_p1130155.

Genes: reh:H16_B1699, ssp:SSP1623, reh:H16_B0517, sca:SCA_2372, ene:ENT_01630, sar:SAR0971, abs:AZOBR_p1130155